Transport, periplasmatic in Salmonella enterica subsp enterica serovar Anatum str 06 0532 (part 1 of 3)
Subsystem of AGORA2 Salmonella enterica subsp enterica serovar Anatum str 06 0532, a genome-scale metabolic model of Salmonella enterica subsp enterica serovar Anatum str 06 0532, version 2.01. It holds 443 reactions.

reaction | equation | compartment | EC | gene rule | PMID
12PPD_Stex: (S)-propane-1,2-diol diffusion extracellular to periplasm | (S)-propane-1,2-diol [extracellular space] ⇌ (S)-propane-1,2-diol [periplasm] | several | - | - | -
12PPDtpp: S-Propane-1,2-diol facilitated transport, periplasmatic | (S)-propane-1,2-diol [periplasm] ⇌ (S)-propane-1,2-diol [cytosol] | several | - | - | -
15DAPtex: 1,5-Diaminopentane diffusion extracellular to periplasm | 1,5-Diaminopentane [extracellular space] ⇌ 1,5-Diaminopentane [periplasm] | several | - | - | -
CADVtpp: Lysine/Cadaverine antiporter, periplasmatic | 1,5-Diaminopentane [cytosol] + proton [periplasm] + L-lysine [periplasm] ⇌ 1,5-Diaminopentane [periplasm] + proton [cytosol] + L-lysine [cytosol] | several | - | - | -
LYSt2rpp: L-lysine reversible transport via proton symport, periplasmatic | proton [periplasm] + L-lysine [periplasm] ⇌ proton [cytosol] + L-lysine [cytosol] | several | - | - | -
LYSt3pp: L-lysine transport out via proton antiport (cytoplasm to extracellular), periplasmatic | proton [periplasm] + L-lysine [cytosol] → proton [cytosol] + L-lysine [periplasm] | several | - | - | -
LYS_Ltex: L-lysine diffusion extracellular to periplasm | L-lysine [extracellular space] ⇌ L-lysine [periplasm] | several | - | - | -
15DAPtpp: 1,5-Diaminopentane (cadaverine) export, periplasmatic | 1,5-Diaminopentane [cytosol] → 1,5-Diaminopentane [periplasm] | several | - | - | -
2DDGLCNtex: 2-Dehydro-3-deoxy-D-gluconate diffusion extracellular to periplasm | 2-Dehydro-3-deoxy-D-gluconate [extracellular space] ⇌ 2-Dehydro-3-deoxy-D-gluconate [periplasm] | several | - | - | -
DDGLCNt2rpp: 2-dehydro-3-deoxy-D-gluconate transport via proton symport, reversible, periplasmatic | 2-Dehydro-3-deoxy-D-gluconate [periplasm] + proton [periplasm] ⇌ 2-Dehydro-3-deoxy-D-gluconate [cytosol] + proton [cytosol] | several | - | - | -
2DMMQ8tex: 2-Demethylmenaquinone 8 diffusion extracellular to periplasm | 2-Demethylmenaquinone 8 [extracellular space] ⇌ 2-Demethylmenaquinone 8 [periplasm] | several | - | - | -
2DMMQ8abcpp: 2-Demethylmenaquinone 8 uptake via ABC transporter, periplasmatic | 2-Demethylmenaquinone 8 [periplasm] + ATP [cytosol] + Water [cytosol] → 2-Demethylmenaquinone 8 [cytosol] + ADP [cytosol] + proton [cytosol] + hydrogenphosphate [cytosol] | several | - | - | -
34DHPHAtex: (3,4-dihydroxyphenyl)acetate diffusion extracellular to periplasm | (3,4-dihydroxyphenyl)acetate [extracellular space] ⇌ (3,4-dihydroxyphenyl)acetate [periplasm] | several | - | - | -
34DHPHAt2rpp: (3,4-dihydroxyphenyl)acetate transport in via proton symport reversible, periplasmatic | (3,4-dihydroxyphenyl)acetate [periplasm] + proton [periplasm] ⇌ (3,4-dihydroxyphenyl)acetate [cytosol] + proton [cytosol] | several | - | - | -
34DHPHEtex: L-dopa diffusion extracellular to periplasm | L-dopa [extracellular space] ⇌ L-dopa [periplasm] | several | - | - | -
DOPA34DHPHEtpp: L-Dopa/Dopamine antiport, periplasmatic | L-dopa [periplasm] + Dopamine [cytosol] ⇌ L-dopa [cytosol] + Dopamine [periplasm] | several | - | - | -
DOPAtex: Dopamine diffusion extracellular to periplasm | Dopamine [extracellular space] ⇌ Dopamine [periplasm] | several | - | - | -
3HPHACtex: 3-Hydroxyphenylacetate diffusion extracellular to periplasm | 3-Hydroxyphenylacetate [extracellular space] ⇌ 3-Hydroxyphenylacetate [periplasm] | several | - | - | -
33HPHACt2rpp: 3-Hydroxyphenylacetate transport in via proton symport reversible, periplasmatic | 3-Hydroxyphenylacetate [periplasm] + proton [periplasm] ⇌ 3-Hydroxyphenylacetate [cytosol] + proton [cytosol] | several | - | - | -
4ABUTtex: 4-Aminobutanoate diffusion extracellular to periplasm | 4-Aminobutanoate [extracellular space] ⇌ 4-Aminobutanoate [periplasm] | several | - | - | -
ABUTt2rpp: Transport of 4-Aminobutyrate  via Proton Symport, Reversible, periplasmatic | 4-Aminobutanoate [periplasm] + proton [periplasm] ⇌ 4-Aminobutanoate [cytosol] + proton [cytosol] | several | - | - | -
4HOXPACDtex: (4-hydroxyphenyl)acetaldehyde diffusion extracellular to periplasm | (4-hydroxyphenyl)acetaldehyde [extracellular space] ⇌ (4-hydroxyphenyl)acetaldehyde [periplasm] | several | - | - | -
4HOXPACDt2rpp: (4-hydroxyphenyl)acetaldehyde transport in via proton symport reversible, periplasmatic | (4-hydroxyphenyl)acetaldehyde [periplasm] + proton [periplasm] ⇌ (4-hydroxyphenyl)acetaldehyde [cytosol] + proton [cytosol] | several | - | - | -
5ASAtex: 5-aminosalicylic acid (Mesalamine) diffusion extracellular to periplasm | 5-Aminosalicylic Acid (Mesalamine) [extracellular space] ⇌ 5-Aminosalicylic Acid (Mesalamine) [periplasm] | several | - | - | -
5ASAppp: 5-aminosalicylic acid permease, periplasmatic | 5-Aminosalicylic Acid (Mesalamine) [periplasm] ⇌ 5-Aminosalicylic Acid (Mesalamine) [cytosol] | several | - | - | -
5FURAtex: 5-Fluorouracil diffusion extracellular to periplasm | 5-Fluorouracil [extracellular space] ⇌ 5-Fluorouracil [periplasm] | several | - | - | -
5FURAtpp: 5-Fluorouracil transport via Faciliated Diffusion, periplasmatic | 5-Fluorouracil [periplasm] ⇌ 5-Fluorouracil [cytosol] | several | - | - | -
7A_CZPtex: 7-Aminoclonazepam diffusion extracellular to periplasm | 7-Aminoclonazepam [extracellular space] ⇌ 7-Aminoclonazepam [periplasm] | several | - | - | -
AC5ASAppp: N-Acetyl-5-Aminosalicylic Acid permease, periplasmatic | N-Acetyl-5-Aminosalicylic Acid [cytosol] ⇌ N-Acetyl-5-Aminosalicylic Acid [periplasm] | several | - | - | -
AC5ASAtex: N-Acetyl-5-Aminosalicylic Acid diffusion extracellular to periplasm | N-Acetyl-5-Aminosalicylic Acid [extracellular space] ⇌ N-Acetyl-5-Aminosalicylic Acid [periplasm] | several | - | - | -
ACALDtex: acetaldehyde diffusion extracellular to periplasm | Acetaldehyde [extracellular space] ⇌ Acetaldehyde [periplasm] | several | - | - | -
ACALDtpp: Acetaldehyde Reversible Transport, periplasmatic | Acetaldehyde [periplasm] ⇌ Acetaldehyde [cytosol] | several | - | - | -
ACGAMtex: N-acetyl-D-glucosamine diffusion extracellular to periplasm | N-acetyl-D-glucosamine [extracellular space] ⇌ N-acetyl-D-glucosamine [periplasm] | several | - | - | -
ACGAMt2pp: N-acetylglucosamine transport via proton symport irreversible, periplasmatic | N-acetyl-D-glucosamine [periplasm] + proton [periplasm] → N-acetyl-D-glucosamine [cytosol] + proton [cytosol] | several | - | - | -
ACGAptspp: N-Acetyl-D-glucosamine transport via PEP:Pyr PTS, periplasmatic | N-acetyl-D-glucosamine [periplasm] + Phosphoenolpyruvate [cytosol] → N-acetyl-D-glucosamine 6-phosphate(2-) [cytosol] + Pyruvate [cytosol] | several | - | - | -
PYRt2rpp: Transport of Pyruvate Reversible via Proton Symport, periplasmatic | proton [periplasm] + Pyruvate [periplasm] ⇌ proton [cytosol] + Pyruvate [cytosol] | several | - | - | -
ACISNZDppp: N-Acetylisoniazid permease, periplasmatic | N-Acetylisoniazid [cytosol] ⇌ N-Acetylisoniazid [periplasm] | several | - | - | -
ACISNZDtex: N-Acetylisoniazid diffusion extracellular to periplasm | N-Acetylisoniazid [extracellular space] ⇌ N-Acetylisoniazid [periplasm] | several | - | - | -
ACNAMtex: N-acetylneuraminate diffusion extracellular to periplasm | N-acetylneuraminate [extracellular space] ⇌ N-acetylneuraminate [periplasm] | several | - | - | -
ACNAMabcpp: N-acetylneuraminic acid uptake via ABC transporter, periplasmatic | N-acetylneuraminate [periplasm] + ATP [cytosol] + Water [cytosol] → N-acetylneuraminate [cytosol] + ADP [cytosol] + proton [cytosol] + hydrogenphosphate [cytosol] | several | - | - | -
ACtex: acetate diffusion extracellular to periplasm | Acetate [extracellular space] ⇌ Acetate [periplasm] | several | - | - | -
ACtrpp: acetate transporter, periplasmatic | Acetate [periplasm] ⇌ Acetate [cytosol] | several | - | - | -
ADEtex: Adenine diffusion extracellular to periplasm | Adenine [extracellular space] ⇌ Adenine [periplasm] | several | - | - | -
ADNtex: Adenosine diffusion extracellular to periplasm | Adenosine [extracellular space] ⇌ Adenosine [periplasm] | several | - | - | -
ADNCNT3tcpp: Adenosine Transport Cnt3, periplasmatic | Adenosine [periplasm] + proton [periplasm] ⇌ Adenosine [cytosol] + proton [cytosol] | several | - | - | -
ADOCBLtex: Adenosylcobalamin diffusion extracellular to periplasm | Adenosylcobalamin [extracellular space] ⇌ Adenosylcobalamin [periplasm] | several | - | - | -
ADOCBLabcpp: Adenosylcobalamin transport via ABC system, periplasmatic | Adenosylcobalamin [periplasm] + ATP [cytosol] + Water [cytosol] → Adenosylcobalamin [cytosol] + ADP [cytosol] + proton [cytosol] + hydrogenphosphate [cytosol] | several | - | - | -
CBLTDepp: Release of B12 by SIMPle Diffusion, periplasmatic | Adenosylcobalamin [cytosol] → Adenosylcobalamin [periplasm] | several | - | - | -
AKGtex: 2-Oxoglutarate diffusion extracellular to periplasm | 2-Oxoglutarate [extracellular space] ⇌ 2-Oxoglutarate [periplasm] | several | - | - | -
AKGt2rpp: 2-oxoglutarate reversible transport via symport, periplasmatic | 2-Oxoglutarate [periplasm] + proton [periplasm] ⇌ 2-Oxoglutarate [cytosol] + proton [cytosol] | several | - | - | -
ALAASPtex: L-alanyl-L-aspartate diffusion extracellular to periplasm | L-alanyl-L-aspartate [extracellular space] ⇌ L-alanyl-L-aspartate [periplasm] | several | - | - | -
ALAASPabcpp: L-alanyl-L-aspartate transport via ABC system, periplasmatic | L-alanyl-L-aspartate [periplasm] + ATP [cytosol] + Water [cytosol] → ADP [cytosol] + L-alanyl-L-aspartate [cytosol] + proton [cytosol] + hydrogenphosphate [cytosol] | several | - | - | -
ALAGLNtex: L-alanyl-L-glutamine diffusion extracellular to periplasm | L-alanyl-L-glutamine [extracellular space] ⇌ L-alanyl-L-glutamine [periplasm] | several | - | - | -
ALAGLNabcpp: L-alanyl-L-glutamine transport via ABC system, periplasmatic | L-alanyl-L-glutamine [periplasm] + ATP [cytosol] + Water [cytosol] → ADP [cytosol] + L-alanyl-L-glutamine [cytosol] + proton [cytosol] + hydrogenphosphate [cytosol] | several | - | - | -
ALAGLUtex: L-alanyl-L-glutamate diffusion extracellular to periplasm | L-alanyl-L-glutamate [extracellular space] ⇌ L-alanyl-L-glutamate [periplasm] | several | - | - | -
ALAGLUabcpp: L-alanyl-L-glutamate transport via ABC system, periplasmatic | L-alanyl-L-glutamate [periplasm] + ATP [cytosol] + Water [cytosol] → ADP [cytosol] + L-alanyl-L-glutamate [cytosol] + proton [cytosol] + hydrogenphosphate [cytosol] | several | - | - | -
ALAGLYtex: L-alanylglycine diffusion extracellular to periplasm | L-alanylglycine [extracellular space] ⇌ L-alanylglycine [periplasm] | several | - | - | -
ALAGLYabcpp: L-alanylglycine transport via ABC system, periplasmatic | L-alanylglycine [periplasm] + ATP [cytosol] + Water [cytosol] → ADP [cytosol] + L-alanylglycine [cytosol] + proton [cytosol] + hydrogenphosphate [cytosol] | several | - | - | -
ALAHIStex: L-alanyl-L-histidine diffusion extracellular to periplasm | L-alanyl-L-histidine [extracellular space] ⇌ L-alanyl-L-histidine [periplasm] | several | - | - | -
ALAHISabcpp: L-alanyl-L-histidine transport via ABC system, periplasmatic | L-alanyl-L-histidine [periplasm] + ATP [cytosol] + Water [cytosol] → ADP [cytosol] + L-alanyl-L-histidine [cytosol] + proton [cytosol] + hydrogenphosphate [cytosol] | several | - | - | -
ALALEUtex: L-alanyl-L-leucine diffusion extracellular to periplasm | L-alanyl-L-leucine [extracellular space] ⇌ L-alanyl-L-leucine [periplasm] | several | - | - | -
ALALEUabcpp: L-alanyl-L-leucine transport via ABC system, periplasmatic | L-alanyl-L-leucine [periplasm] + ATP [cytosol] + Water [cytosol] → ADP [cytosol] + L-alanyl-L-leucine [cytosol] + proton [cytosol] + hydrogenphosphate [cytosol] | several | - | - | -
ALATHRtex: L-alanyl-L-threonine diffusion extracellular to periplasm | L-alanyl-L-threonine [extracellular space] ⇌ L-alanyl-L-threonine [periplasm] | several | - | - | -
ALATHRabcpp: L-alanyl-L-threonine transport via ABC system, periplasmatic | L-alanyl-L-threonine [periplasm] + ATP [cytosol] + Water [cytosol] → ADP [cytosol] + L-alanyl-L-threonine [cytosol] + proton [cytosol] + hydrogenphosphate [cytosol] | several | - | - | -
ALA_Dtex: D-alanine diffusion extracellular to periplasm | D-alanine [extracellular space] ⇌ D-alanine [periplasm] | several | - | - | -
DALAt2rpp: D-Alanine Transport via Proton Symport, periplasmatic | D-alanine [periplasm] + proton [periplasm] ⇌ D-alanine [cytosol] + proton [cytosol] | several | - | - | -
ALA_Ltex: L-alanine diffusion extracellular to periplasm | L-alanine [extracellular space] ⇌ L-alanine [periplasm] | several | - | - | -
ALAPAT4tepp: Transport of Alanine via Pat4, periplasmatic | L-alanine [periplasm] ⇌ L-alanine [cytosol] | several | - | - | -
ALAt2pp: L-alanine transport in via proton symport, periplasmatic | L-alanine [periplasm] + proton [periplasm] → L-alanine [cytosol] + proton [cytosol] | several | - | - | -
ALLTNtex: Allantoin diffusion extracellular to periplasm | Allantoin [extracellular space] ⇌ Allantoin [periplasm] | several | - | - | -
ALLTNt2rpp: Allatoin transport in via proton symport, periplasmatic | Allantoin [periplasm] + proton [periplasm] ⇌ Allantoin [cytosol] + proton [cytosol] | several | - | - | -
ANZPtex: 7-Amino Nitrozepam diffusion extracellular to periplasm | 7-Amino Nitrozepam [extracellular space] ⇌ 7-Amino Nitrozepam [periplasm] | several | - | - | -
ARABTTRtex: Arabinotriose diffusion extracellular to periplasm | Arabinotriose [extracellular space] ⇌ Arabinotriose [periplasm] | several | - | - | -
ARAB_Dtex: D-Arabinose diffusion extracellular to periplasm | D-Arabinose [extracellular space] ⇌ D-Arabinose [periplasm] | several | - | - | -
ARABDt2pp: D-Arabinose transport via proton symport, periplasmatic | D-Arabinose [periplasm] + proton [periplasm] ⇌ D-Arabinose [cytosol] + proton [cytosol] | several | - | - | -
ARAB_Ltex: L-arabinose diffusion extracellular to periplasm | L-arabinose [extracellular space] ⇌ L-arabinose [periplasm] | several | - | - | -
ARBabcpp: L-arabinose transport via ABC system, periplasmatic | L-arabinose [periplasm] + ATP [cytosol] + Water [cytosol] → ADP [cytosol] + L-arabinose [cytosol] + proton [cytosol] + hydrogenphosphate [cytosol] | several | 3.6.3.17 | - | -
ARBTtex: Arbutin diffusion extracellular to periplasm | Arbutin [extracellular space] ⇌ Arbutin [periplasm] | several | - | - | -
ARBTptspp: arbutin transport via PEP:Pyr PTS, periplasmatic | Arbutin [periplasm] + Phosphoenolpyruvate [cytosol] → Arbutin 6-phosphate [cytosol] + Pyruvate [cytosol] | several | - | - | -
ARG_Ltex: L-arginine diffusion extracellular to periplasm | L-arginine [extracellular space] ⇌ L-arginine [periplasm] | several | - | - | -
r1667pp: Y+Lat2 Utilized Transport, periplasmatic | L-arginine [periplasm] + Ornithine [cytosol] ⇌ L-arginine [cytosol] + Ornithine [periplasm] | several | - | - | -
ORNabcpp: ornithine transport via ABC system, periplasmatic | ATP [cytosol] + Water [cytosol] + Ornithine [periplasm] → ADP [cytosol] + proton [cytosol] + Ornithine [cytosol] + hydrogenphosphate [cytosol] | several | 3.6.3.21 | - | -
ORNt2rpp: orntithine reversible transport in via proton symport, periplasmatic | proton [periplasm] + Ornithine [periplasm] ⇌ proton [cytosol] + Ornithine [cytosol] | several | - | - | -
PTRCORNt7pp: putrescine/ornithine antiporter, periplasmatic | Ornithine [cytosol] + Putrescine [periplasm] ⇌ Ornithine [periplasm] + Putrescine [cytosol] | several | - | - | -
ORNtex: Ornithine diffusion extracellular to periplasm | Ornithine [extracellular space] ⇌ Ornithine [periplasm] | several | - | - | -
ASP_Ltex: L-aspartate diffusion extracellular to periplasm | L-aspartate [extracellular space] ⇌ L-aspartate [periplasm] | several | - | - | -
ASPabcpp: L-aspartate transport via ABC system, periplasmatic | L-aspartate [periplasm] + ATP [cytosol] + Water [cytosol] → ADP [cytosol] + L-aspartate [cytosol] + proton [cytosol] + hydrogenphosphate [cytosol] | several | 3.6.3.21 | - | -
ASPt2_2ipp: Aspartate transport via proton symport (2 H) irreversible, periplasmatic | L-aspartate [periplasm] + 2 proton [periplasm] → L-aspartate [cytosol] + 2 proton [cytosol] | several | - | - | -
ASPt2_3pp: L-asparate transport via proton symport (3 H), periplasmatic | L-aspartate [periplasm] + 3 proton [periplasm] → L-aspartate [cytosol] + 3 proton [cytosol] | several | - | - | -
BHBtex: (R)-3-hydroxybutyrate diffusion extracellular to periplasm | (R)-3-hydroxybutyrate [extracellular space] ⇌ (R)-3-hydroxybutyrate [periplasm] | several | - | - | -
BHBtppp: Transport of (R)-3-hydroxybutanoate [extraorganism-cytosol](passive), periplasmatic | (R)-3-hydroxybutyrate [periplasm] ⇌ (R)-3-hydroxybutyrate [cytosol] | several | - | - | -
BZAMt2rpp: Benzamide transport via proton symport, periplasm | Benzamide [periplasm] + proton [periplasm] ⇌ Benzamide [cytosol] + proton [cytosol] | several | - | - | -
BZtepp: beta-glucuronidase reaction product export Benzoate, periplasmatic | benzoate [cytosol] → benzoate [periplasm] | several | - | - | -
BZtex: benzoate diffusion extracellular to periplasm | benzoate [extracellular space] ⇌ benzoate [periplasm] | several | - | - | -
C02528tex: chenodeoxycholate diffusion extracellular to periplasm | chenodeoxycholate [extracellular space] ⇌ chenodeoxycholate [periplasm] | several | - | - | -
CA2tex: calcium(2+) diffusion extracellular to periplasm | calcium(2+) [extracellular space] ⇌ calcium(2+) [periplasm] | several | 3.6.3.8 | - | -
CAt4ipp: Calcium transport via proton antiport, irreversible, periplasmatic | calcium(2+) [periplasm] + proton [cytosol] → calcium(2+) [cytosol] + proton [periplasm] | several | - | - | -
CBL1tex: Cob(I)alamin diffusion extracellular to periplasm | Cob(I)alamin [extracellular space] ⇌ Cob(I)alamin [periplasm] | several | - | - | -
CBL1abcpp: Cob(1)alamin transport via ABC system, periplasmatic | ATP [cytosol] + Cob(I)alamin [periplasm] + Water [cytosol] → ADP [cytosol] + Cob(I)alamin [cytosol] + proton [cytosol] + hydrogenphosphate [cytosol] | several | 3.6.3.33 | - | -
CBl1tepp: Cobalamin secretion, periplasmatic | Cob(I)alamin [cytosol] → Cob(I)alamin [periplasm] | several | - | - | -
CBL2tex: Cob(II)alamin diffusion extracellular to periplasm | Cob(II)alamin [extracellular space] ⇌ Cob(II)alamin [periplasm] | several | - | - | -
CBL2abcpp: Cob(II)alamin transport via ABC system, periplasmatic | ATP [cytosol] + Cob(II)alamin [periplasm] + Water [cytosol] → ADP [cytosol] + Cob(II)alamin [cytosol] + proton [cytosol] + hydrogenphosphate [cytosol] | several | - | - | -
CD2abc1pp: cadmium transport out via ABC system, periplasmatic | ATP [cytosol] + Cadmium [cytosol] + Water [cytosol] → ADP [cytosol] + Cadmium [periplasm] + proton [cytosol] + hydrogenphosphate [cytosol] | several | - | - | -
CD2tex: Cadmium diffusion extracellular to periplasm | Cadmium [extracellular space] ⇌ Cadmium [periplasm] | several | - | - | -
CGLYtex: L-cysteinylglycine diffusion extracellular to periplasm | L-cysteinylglycine [extracellular space] ⇌ L-cysteinylglycine [periplasm] | several | - | - | -
CGLYabcpp: L-cysteinylglycine transport via ABC system, periplasmatic | ATP [cytosol] + L-cysteinylglycine [periplasm] + Water [cytosol] → ADP [cytosol] + L-cysteinylglycine [cytosol] + proton [cytosol] + hydrogenphosphate [cytosol] | several | - | - | -
CHLPHNCLtex: Chloramphenicol diffusion extracellular to periplasm | Chloramphenicol [extracellular space] ⇌ Chloramphenicol [periplasm] | several | - | - | -
CHOLATEtex: Cholate diffusion extracellular to periplasm | Cholate [extracellular space] ⇌ Cholate [periplasm] | several | - | - | -
CITtex: Citrate diffusion extracellular to periplasm | Citrate [extracellular space] ⇌ Citrate [periplasm] | several | - | - | -
CITt2pp: citrate transport in via proton symport, periplasmatic | Citrate [periplasm] + proton [periplasm] → Citrate [cytosol] + proton [cytosol] | several | - | - | -
CITt7pp: Citrate transport via succinate antiport, periplasmatic | Citrate [periplasm] + Succinate [cytosol] ⇌ Citrate [cytosol] + Succinate [periplasm] | several | - | - | -
SUCCt2_2pp: succinate transport via proton symport (2 H), periplasmatic | 2 proton [periplasm] + Succinate [periplasm] → 2 proton [cytosol] + Succinate [cytosol] | several | - | - | -
SUCCtpp: Succinate transport via diffusion, periplasmatic | Succinate [cytosol] ⇌ Succinate [periplasm] | several | - | - | -
SUCCt2_3pp: Succintate transport via proton symport (3 H), periplasmatic | 3 proton [periplasm] + Succinate [periplasm] → 3 proton [cytosol] + Succinate [cytosol] | several | - | - | -
SUCCtex: Succinate diffusion extracellular to periplasm | Succinate [extracellular space] ⇌ Succinate [periplasm] | several | - | - | -
CLtex: Chloride diffusion extracellular to periplasm | Chloride [extracellular space] ⇌ Chloride [periplasm] | several | - | - | -
r2137pp: Major Facilitator(MFS) TCDB:2.A.1.14.6, periplasmatic | Chloride [periplasm] ⇌ Chloride [cytosol] | several | - | - | -
CO2tex: carbon dioxide diffusion extracellular to periplasm | Carbon dioxide [extracellular space] ⇌ Carbon dioxide [periplasm] | several | - | - | -
CO2tpp: CO2 Transporter via Diffusion, periplasmatic | Carbon dioxide [periplasm] ⇌ Carbon dioxide [cytosol] | several | - | - | -
COBALT2tex: Co2+ diffusion extracellular to periplasm | Co2+ [extracellular space] ⇌ Co2+ [periplasm] | several | - | - | -
COBALTt5pp: cobalt transport in/out via permease (no H+), periplasmatic | Co2+ [cytosol] ⇌ Co2+ [periplasm] | several | - | - | -
CRNtex: L-Carnitine diffusion extracellular to periplasm | L-Carnitine [extracellular space] ⇌ L-Carnitine [periplasm] | several | - | - | -
CRNt7pp: Carnitine/butyrobetaine antiporter, periplasmatic | L-Carnitine [periplasm] + gamma-butyrobetaine [cytosol] ⇌ L-Carnitine [cytosol] + gamma-butyrobetaine [periplasm] | several | - | - | -
GBBTNtex: gamma-butyrobetaine diffusion extracellular to periplasm | gamma-butyrobetaine [extracellular space] ⇌ gamma-butyrobetaine [periplasm] | several | - | - | -
CSNtex: cytosine diffusion extracellular to periplasm | cytosine [extracellular space] ⇌ cytosine [periplasm] | several | - | - | -
CSNt2pp: cytosine transport in via proton symport, periplasmatic | cytosine [periplasm] + proton [periplasm] → cytosine [cytosol] + proton [cytosol] | several | - | - | -
CTBTtex: crotonobetaine diffusion extracellular to periplasm | crotonobetaine [extracellular space] ⇌ crotonobetaine [periplasm] | several | - | - | -
CTBTtpp: Crotonobetaine transport, periplasmatic | crotonobetaine [cytosol] → crotonobetaine [periplasm] | several | - | - | -
CU2tex: Cu2+ diffusion extracellular to periplasm | Cu2+ [extracellular space] ⇌ Cu2+ [periplasm] | several | - | - | -
Cuabcpp: Copper transport via ABC system, periplasmatic | ATP [cytosol] + Cu2+ [periplasm] + Water [cytosol] → ADP [cytosol] + Cu2+ [cytosol] + proton [cytosol] + hydrogenphosphate [cytosol] | several | - | - | -
Cut1pp: Copper export via ATPase, periplasmatic | ATP [cytosol] + Cu2+ [cytosol] + Water [cytosol] → ADP [cytosol] + Cu2+ [periplasm] + proton [cytosol] + hydrogenphosphate [cytosol] | several | - | - | -
CYS_Ltex: L-cysteine diffusion extracellular to periplasm | L-cysteine [extracellular space] ⇌ L-cysteine [periplasm] | several | - | - | -
CYSt2rpp: L-cysteine reversible transport via proton symport, periplasmatic | L-cysteine [periplasm] + proton [periplasm] ⇌ L-cysteine [cytosol] + proton [cytosol] | several | - | - | -
CYTDtex: Cytidine diffusion extracellular to periplasm | Cytidine [extracellular space] ⇌ Cytidine [periplasm] | several | - | - | -
CYTDt2rpp: Cytidine Transport in via Proton Symport, Reversible, periplasmatic | Cytidine [periplasm] + proton [periplasm] ⇌ Cytidine [cytosol] + proton [cytosol] | several | - | - | -
CZPtex: Clonazepam diffusion extracellular to periplasm | Clonazepam [extracellular space] ⇌ Clonazepam [periplasm] | several | - | - | -
DAD_2tex: 2-deoxyadenosine diffusion extracellular to periplasm | 2-deoxyadenosine [extracellular space] ⇌ 2-deoxyadenosine [periplasm] | several | - | - | -
DADNt2rpp: deoxyadenosine transport in via proton symport reversible, periplasmatic | 2-deoxyadenosine [periplasm] + proton [periplasm] ⇌ 2-deoxyadenosine [cytosol] + proton [cytosol] | several | - | - | -
DCHACtex: deoxycholic acid diffusion extracellular to periplasm | deoxycholic acid [extracellular space] ⇌ deoxycholic acid [periplasm] | several | - | - | -
DCYTtex: Deoxycytidine diffusion extracellular to periplasm | Deoxycytidine [extracellular space] ⇌ Deoxycytidine [periplasm] | several | - | - | -
DCYTt2rpp: deoxycytidine transport in via proton symport reversible, periplasmatic | Deoxycytidine [periplasm] + proton [periplasm] ⇌ Deoxycytidine [cytosol] + proton [cytosol] | several | - | - | -
DFDCYTDtex: Gemcitabine diffusion extracellular to periplasm | Gemcitabine [extracellular space] ⇌ Gemcitabine [periplasm] | several | - | - | -
DFDCYTDDepp: Cytidine Deaminase (Gemcitabine), periplasmatic | Gemcitabine + Water + proton → 2,2-Difluorodeoxyuridine + Ammonium | periplasm | - | - | -
DFDURItex: 2,2-Difluorodeoxyuridine diffusion extracellular to periplasm | 2,2-Difluorodeoxyuridine [extracellular space] ⇌ 2,2-Difluorodeoxyuridine [periplasm] | several | - | - | -
DGCHOLtex: glycochenodeoxycholate diffusion extracellular to periplasm | glycochenodeoxycholate [extracellular space] ⇌ glycochenodeoxycholate [periplasm] | several | - | - | -
DGSNtex: Deoxyguanosine diffusion extracellular to periplasm | Deoxyguanosine [extracellular space] ⇌ Deoxyguanosine [periplasm] | several | - | - | -
DGSNt2pp: deoxyguanosine transport in via proton symport, periplasmatic | Deoxyguanosine [periplasm] + proton [periplasm] → Deoxyguanosine [cytosol] + proton [cytosol] | several | - | - | -